699036.5 (emmamglass/PATHGENN): Limonene and pinene degradation
Organism: Clostridioides difficile CF5
3 reactions and 4 genes.
The model file names no subsystems; reactions are grouped by the subsystem or pathway that their identifiers have in BiGG, VMH, KEGG or MetaCyc, so a group may be only a fragment of its pathway.
Identifiers like kphy:AOZ06_24390 are KEGG genes, often of other species, which seem to stand in for this genome's matching genes.

1. 4-isopropenyl-7-methyloxepan-2-one lactonohydrolase, EC 3.1.1.83
   (4S,7R)-4-Isopropenyl-7-methyl-2-oxo-oxepanone + H2O => (3S)-6-Hydroxy-3-isopropenyl-heptanoate + H+  (cytosol)
   Genes: kphy:AOZ06_24390 or lmoi:VV02_16325

2. Perillyl-alcohol:NAD+ oxidoreductase, EC 1.1.1.144
   Perillyl alcohol + NAD <=> Perillaldehyde + NADH + H+  (cytosol)
   Genes: ag:AAC25032

3. Aldehyde:NAD+ oxidoreductase, EC 1.2.1.3
   H2O + NAD + Perillaldehyde <=> Perillic acid + NADH + 2 H+  (cytosol)
   Genes: cdc:CD196_2070